# Cardiolipin Biosynthesis CL(i-13:0/a-13:0/i-24:0/a-25:0)[rac] (SMP0357793)

Organism: Homo sapiens
Category: Metabolite Pathway / Metabolic

## Description
Cardiolipin (CL) is an important component of the inner mitochondrial membrane where it constitutes about 20% of the total lipid composition. It is essential for the optimal function of numerous enzymes that are involved in mitochondrial energy metabolism (Wikipedia). Cardiolipin biosynthesis occurs mainly in the mitochondria, but there also exists an alternative synthesis route for CDP-diacylglycerol that takes place in the endoplasmic reticulum. This second route may supplement this pathway. All membrane-localized enzymes are coloured dark green in the image. First, dihydroxyacetone phosphate (or glycerone phosphate) from glycolysis is used by the cytosolic enzyme glycerol-3-phosphate dehydrogenase [NAD(+)] to synthesize sn-glycerol 3-phosphate. Second, the mitochondrial outer membrane enzyme glycerol-3-phosphate acyltransferase esterifies an acyl-group to the sn-1 position of sn-glycerol 3-phosphate to form 1-acyl-sn-glycerol 3-phosphate (lysophosphatidic acid or LPA). Third, the enzyme 1-acyl-sn-glycerol-3-phosphate acyltransferase converts LPA into phosphatidic acid (PA or 1,2-diacyl-sn-glycerol 3-phosphate) by esterifying an acyl-group to the sn-2 position of the glycerol backbone. PA is then transferred to the inner mitochondrial membrane to continue cardiolipin synthesis. Fourth, magnesium-dependent phosphatidate cytidylyltransferase catalyzes the conversion of PA into CDP-diacylglycerol. Fifth, CDP-diacylglycerol--glycerol-3-phosphate 3-phosphatidyltransferase synthesizes phosphatidylglycerophosphate (PGP). Sixth, phosphatidylglycerophosphatase and protein-tyrosine phosphatase dephosphorylates PGP to form phosphatidylglycerol (PG). Last, cardiolipin synthase catalyzes the synthesis of cardiolipin by transferring a phosphatidyl group from a second CDP-diacylglycerol to PG. It requires a divalent metal cation cofactor.

## Reactions among these elements
1. Dihydroxyacetone phosphate + NADH => Glycerol 3-phosphate + NAD; catalyst: Glycerol-3-phosphate dehydrogenase [NAD(+)], cytoplasmic (GPD1)
2. Isotridecanoyl-CoA + Glycerol 3-phosphate => Coenzyme A + LysoPA(i-13:0/0:0); catalyst: Glycerol-3-phosphate acyltransferase (GPAM)
3. LysoPA(i-13:0/0:0) + Anteisotridecanoyl-CoA => PA(i-13:0/a-13:0) + Coenzyme A; catalyst: 1-Acyl-sn-glycerol-3-phosphate acyltransferase epsilon (AGPAT5)
4. Cytidine triphosphate + PA(i-13:0/a-13:0) => Pyrophosphate + CDP-DG(i-13:0/a-13:0); catalyst: Phosphatidate cytidylyltransferase 2 (CDS2)
5. CDP-DG(i-13:0/a-13:0) + Glycerol 3-phosphate => PGP(i-13:0/a-13:0) + Cytidine monophosphate; catalyst: CDP-diacylglycerol--glycerol-3-phosphate 3-phosphatidyltransferase, mitochondrial (PGS1)

## Proteins
Glycerol-3-phosphate dehydrogenase [NAD(+)], cytoplasmic (GPD1, P21695); 1-Acyl-sn-glycerol-3-phosphate acyltransferase epsilon (AGPAT5, Q9NUQ2); Phosphatidate cytidylyltransferase 2 (CDS2, O95674); CDP-diacylglycerol--glycerol-3-phosphate 3-phosphatidyltransferase, mitochondrial (PGS1, Q32NB8); Phosphatidylglycerophosphatase and protein-tyrosine phosphatase 1 (PTPMT1, Q8WUK0); Cardiolipin synthase (CRLS1, Q9UJA2); Glycerol-3-phosphate acyltransferase

## Genes in the diagram
GPAM

## Metabolites
Anteisotridecanoyl-CoA; CDP-DG(i-13:0/a-13:0); CDP-DG(i-24:0/a-25:0); Coenzyme A; Cytidine monophosphate; Cytidine triphosphate; Dihydroxyacetone phosphate; Glycerol 3-phosphate; Hydrogen Ion; Isotridecanoyl-CoA; LysoPA(i-13:0/0:0); NAD; NADH; PA(i-13:0/a-13:0); PG(16:0/16:0); PGP(i-13:0/a-13:0); Phosphate; Pyrophosphate; Water

## References
PMID 16678169, PMID 21173190, PMID 22409430, PMID 16460752, PMID 24549054, PMID 7772607, PMID 14702039, PMID 17974005